Lactobacillus rhamnosus strain Lr138 (Tjmoutinho/Lactobacillus): Exchange and demand reactions
Organism: Lacticaseibacillus rhamnosus
106 reactions.

Boundary reactions, extracellular, both ways: H+; L-methionine R-oxide; Pb; Glycine; L-alanylglycine; ala-L-Thr-L; ala-L-glu-L; Salicin; Cd2+; GLUM; D-Fructose; Glycerol-3-phosphate; H2O; Cu2+; D-Mannitol; Cys-Gly; GLCN; NH3; hexanesulfonate; Fe2+; Maltose; Glycerol; Gly-Met; Phosphate; L-Methionine; Choline sulfate; Zn2+; Choline; ala-L-asp-L; Sucrose; Melibiose; ethanesulfonate; Dulcose; Taurine; Gly-Phe; D-Serine; L-Serine; Xylose; D-Methionine; N-Acetyl-D-glucosamine; Butyro-betaine; Gly-Cys; Ursin; LACT; XAN; Gly-Gln; Riboflavin; Amylotriose; Sorbitol; D-Alanine; Mg; D-Mannose; Thyminose; Isethionate; butanesulfonate; L-Lysine; BET; Gly-Tyr; fe3; Na+; Mn2+; Co2+; ARSENOBETAINE; L-Methionine S-oxide; Hg2+; Ala-Leu; L-Cysteate; gly-asp-L; D-Glucose; MOPS; TRHL; D-Ribose; crotonobetaine; Sulfoacetate; gly-pro-L; Maltohexaose; Gly-Leu; O2; gly-glu-L; methanesulfonate; Ala-Gln; Uracil; L-Glutamine; met-L-ala-L; gly-asn-L; K+; Ala-His; Thiamin; CELB; L-Inositol; CO2; Menaquinone 7; Ca2+; L-Isoleucine; L-Valine; ocdca; PAN; Sulfate; L-Arginine; Cl-; Heme; Nicotinamide ribonucleotide; Spermidine; L-Tryptophan; Folate.

Boundary reactions, cytosol, both ways: Biomass.